Pentose phosphate pathway in Brucella suis VBI22
Subsystem of Path2Models BMID000000140389, a genome-scale metabolic model of Brucella suis VBI22. It holds 25 reactions and 37 genes.
The model assigns no subsystems; reactions are grouped by the KEGG pathway of their KEGG reaction, so a group may be only a fragment of its pathway. Arrows are two-way because the pipeline did not curate directions.

- D-fructofuranose 1,6-bisphosphate(4-) <-> D-glyceraldehyde 3-phosphate + glycerone phosphate in the intracellular. D-fructose-1,6-bisphosphate D-glyceraldehyde-3-phosphate-lyase (glycerone-phosphate-forming) (EC 4.1.2.13), encoded by BSVBI22_B0863 or MetaCyc_GJTI_2372_MONOMER or MetaCyc_GJTI_3098_MONOMER. KEGG R01068, R01070.
- sedoheptulose 7-phosphate(2-) + D-glyceraldehyde 3-phosphate <-> D-xylulose 5-phosphate(2-) + D-ribose 5-phosphate in the intracellular. Sedoheptulose-7-phosphate:D-glyceraldehyde-3-phosphate glycolaldehyde transferase (EC 2.2.1.1), encoded by BSVBI22_A1723 or MetaCyc_GJTI_1760_MONOMER. KEGG R01641.
- H(+) + AMP + 5-phosphoribosyl diphosphate <-> ATP + D-ribose 5-phosphate in the intracellular. ATP:D-ribose-5-phosphate diphosphotransferase (EC 2.7.6.1), encoded by BSVBI22_A1527 or MetaCyc_GJTI_1554_MONOMER. KEGG R01049.
- H(+) + ADP + D-ribose 5-phosphate <-> ATP + beta-D-ribose in the intracellular. ATP:D-ribose 5-phosphotransferase (EC 2.7.1.15), encoded by BSVBI22_B0005. KEGG R01051.
- D-ribulose 5-phosphate(2-) <-> D-ribose 5-phosphate in the intracellular. D-ribose-5-phosphate aldose-ketose-isomerase (EC 5.3.1.20, 5.3.1.6), encoded by BSVBI22_A1006 or BSVBI22_B0862 or MetaCyc_GJTI_3097_MONOMER or MetaCyc_GJTI_1023_MONOMER. KEGG R01056.
- alpha-D-ribose 1-phosphate(2-) <-> D-ribose 5-phosphate in the intracellular. D-Ribose 1,5-phosphomutase (EC 5.4.2.2, 5.4.2.7), encoded by BSVBI22_A0058. KEGG R01057.
- D-xylulose 5-phosphate(2-) <-> D-ribulose 5-phosphate(2-) in the intracellular. D-Ribulose-5-phosphate 3-epimerase (EC 5.1.3.1), encoded by BSVBI22_A0846 or MetaCyc_GJTI_858_MONOMER. KEGG R01529.
- CO(2) + D-ribulose 5-phosphate(2-) + NADPH <-> 6-phosphonatooxy-D-gluconate + NADP(+) in the intracellular. 6-phospho-D-gluconate:NADP+ 2-oxidoreductase (decarboxylating) (EC 1.1.1.-, 1.1.1.44), encoded by BSVBI22_B0110 or MetaCyc_GJTI_2339_MONOMER. KEGG R01528.
- H2O + 6-O-phosphono-D-glucono-1,5-lactone <-> H(+) + 6-phosphonatooxy-D-gluconate in the intracellular. 6-Phospho-D-glucono-1,5-lactone lactonohydrolase (EC 3.1.1.31), encoded by BSVBI22_B0771 or MetaCyc_GJTI_3005_MONOMER. KEGG R02035.
- H(+) + 6-O-phosphono-D-glucono-1,5-lactone + NADPH <-> NADP(+) + beta-D-glucose 6-phosphate(2-) in the intracellular. D-glucose-6-phosphate:NADP+ 1-oxidoreductase (EC 1.1.1.49), encoded by BSVBI22_B0770 or MetaCyc_GJTI_3004_MONOMER. KEGG R00835, R02736.
- alpha-D-glucose 6-phosphate(2-) <-> beta-D-glucose 6-phosphate(2-) in the intracellular. alpha-D-Glucose 6-phosphate ketol-isomerase (EC 5.1.3.15, 5.3.1.9), encoded by BSVBI22_A0286. KEGG R02739.
- H(+) + D-glucono-1,5-lactone + NADPH <-> beta-D-glucose + NADP(+) in the intracellular. beta-D-Glucose:NADP+ 1-oxoreductase (EC 1.1.1.119, 1.1.1.47), encoded by MetaCyc_GJTI_2082_MONOMER. KEGG R01521.
- H2O + NADP(+) + D-glyceraldehyde 3-phosphate <-> 2 H(+) + 3-phospho-D-glycerate + NADPH in the intracellular. D-glyceraldehyde 3-phosphate:NADP+ oxidoreductase (EC 1.2.1.9), encoded by MetaCyc_GJTI_1761_MONOMER. KEGG R01058.
- D-xylulose 5-phosphate(2-) + D-erythrose 4-phosphate(2-) <-> D-glyceraldehyde 3-phosphate + beta-D-fructofuranose 6-phosphate(2-) in the intracellular. D-Fructose 6-phosphate:D-glyceraldehyde-3-phosphate glycolaldehyde transferase (EC 2.2.1.1), encoded by BSVBI22_A1723 or MetaCyc_GJTI_1760_MONOMER. KEGG R01067, R01830.
- D-erythrose 4-phosphate(2-) + beta-D-fructofuranose 6-phosphate(2-) <-> sedoheptulose 7-phosphate(2-) + D-glyceraldehyde 3-phosphate in the intracellular. sedoheptulose-7-phosphate:D-glyceraldehyde-3-phosphate glyceronetransferase (EC 2.2.1.2), encoded by BSVBI22_A1801 or MetaCyc_GJTI_1838_MONOMER. KEGG R01827, R08575.
- H2O + acetyl phosphate(2-) + D-glyceraldehyde 3-phosphate <-> D-xylulose 5-phosphate(2-) + phosphate in the intracellular. D-Xylulose 5-phosphate D-glyceraldehyde-3-phosphate-lyase (adding phosphate; acetyl-phosphate-forming) (EC 4.1.2.22, 4.1.2.9), encoded by MetaCyc_GJTI_2611_MONOMER. KEGG R01621.
- H2O + D-fructofuranose 1,6-bisphosphate(4-) <-> beta-D-fructofuranose 6-phosphate(2-) + phosphate in the intracellular. D-Fructose-1,6-bisphosphate 1-phosphohydrolase (EC 3.1.3.11), encoded by BSVBI22_A1269 or BSVBI22_B0864 or MetaCyc_GJTI_3099_MONOMER or MetaCyc_GJTI_1292_MONOMER. KEGG R00762, R04780.
- beta-D-fructofuranose 6-phosphate(2-) <-> alpha-D-glucose 6-phosphate(2-) in the intracellular. alpha-D-Glucose 6-phosphate ketol-isomerase (EC 5.3.1.9), encoded by BSVBI22_A0286 or MetaCyc_GJTI_291_MONOMER. KEGG R02740.
- H(+) + D-fructofuranose 1,6-bisphosphate(4-) + ADP <-> ATP + beta-D-fructofuranose 6-phosphate(2-) in the intracellular. ATP:D-fructose-6-phosphate 1-phosphotransferase (EC 2.7.1.11), encoded by BSVBI22_A1269 or BSVBI22_B0864. KEGG R00756, R04779.
- H(+) + AMP + D-fructofuranose 1,6-bisphosphate(4-) <-> ADP + beta-D-fructofuranose 6-phosphate(2-) in the intracellular. ADP:D-fructose-6-phosphate 1-phosphotransferase (EC 2.7.1.146), encoded by BSVBI22_A1269 or BSVBI22_B0864. KEGG R05805, R09084.
- 5-phosphoribosyl diphosphate + ADP <-> ATP + alpha-D-ribose 1,5-bisphosphate in the intracellular. ATP:ribose-1,5-bisphosphate phosphotransferase (EC 2.7.4.23), encoded by BSVBI22_A1095. KEGG R06836.
- H(+) + 2-deoxy-D-ribofuranose 5-phosphate(2-) + ADP <-> ATP + Deoxyribose in the intracellular. R02750 (EC 2.7.1.15), encoded by BSVBI22_B0005. KEGG R02750.
- H(+) + 2-dehydro-3-deoxy-6-phosphonato-D-gluconate(3-) + ADP <-> ATP + 2-dehydro-3-deoxy-D-gluconate in the intracellular. ATP:2-dehydro-3-deoxy-D-gluconate 6-phosphotransferase (EC 2.7.1.45), encoded by BSVBI22_A0854 or MetaCyc_GJTI_866_MONOMER. KEGG R01541.
- H(+) + 2-phospho-D-glycerate + ADP <-> D-glycerate + ATP in the intracellular. ATP:(R)-glycerate 2-phosphotransferase (EC 2.7.1.165, 2.7.1.31), encoded by MetaCyc_GJTI_361_MONOMER. KEGG R08572.
- H2O + D-glucono-1,5-lactone <-> H(+) + D-gluconate in the intracellular. D-Glucono-1,5-lactone lactonohydrolase (EC 3.1.1.17), encoded by MetaCyc_GJTI_3332_MONOMER. KEGG R01519.

Genes: BSVBI22_B0863, MetaCyc_GJTI_2372_MONOMER, MetaCyc_GJTI_3098_MONOMER, BSVBI22_A1269, BSVBI22_B0864, MetaCyc_GJTI_3099_MONOMER, MetaCyc_GJTI_1292_MONOMER, BSVBI22_A0286, MetaCyc_GJTI_291_MONOMER, BSVBI22_A1095, BSVBI22_B0005, BSVBI22_A1527, MetaCyc_GJTI_1554_MONOMER, BSVBI22_A1723, MetaCyc_GJTI_1760_MONOMER, BSVBI22_A1006, BSVBI22_B0862, MetaCyc_GJTI_3097_MONOMER, MetaCyc_GJTI_1023_MONOMER, BSVBI22_A0846, MetaCyc_GJTI_858_MONOMER, BSVBI22_B0110, MetaCyc_GJTI_2339_MONOMER, BSVBI22_B0771, MetaCyc_GJTI_3005_MONOMER, BSVBI22_B0770, MetaCyc_GJTI_3004_MONOMER, BSVBI22_A0854, MetaCyc_GJTI_866_MONOMER, BSVBI22_A1801, MetaCyc_GJTI_1838_MONOMER, BSVBI22_A0058, MetaCyc_GJTI_2082_MONOMER, MetaCyc_GJTI_361_MONOMER, MetaCyc_GJTI_3332_MONOMER, MetaCyc_GJTI_1761_MONOMER, MetaCyc_GJTI_2611_MONOMER